A KEGG organism pathway
Organism: Neorhizobium galegae bv. orientalis HAMBI 540 (Prokaryotes > Bacteria > Alphaproteobacteria > Neorhizobium)
Genes are placed on KEGG's reference pathway by orthology. The organism may not use every step.

[Reactions]
Trinitrotoluene => 4-Hydroxylamino-2,6-dinitrotoluene. Trinitrotoluene + 2 NADPH + 2 H+ <=> 4-Hydroxylamino-2,6-dinitrotoluene + 2 NADP+ + H2O (R08014, EC 1.-.-.-). Catalysed by N-ethylmaleimide reductase: RG540_CH24820.
Trinitrotoluene => 4-Hydroxylamino-2,6-dinitrotoluene. Trinitrotoluene + 2 NADH + 2 H+ <=> 4-Hydroxylamino-2,6-dinitrotoluene + 2 NAD+ + H2O (R08017, EC 1.-.-.-). Catalysed by N-ethylmaleimide reductase: RG540_CH24820.
Trinitrotoluene => 2-Hydroxylamino-4,6-dinitrotoluene. Trinitrotoluene + 2 NADH + 2 H+ <=> 2-Hydroxylamino-4,6-dinitrotoluene + 2 NAD+ + H2O (R08042, EC 1.-.-.-). Catalysed by N-ethylmaleimide reductase: RG540_CH24820.

This pathway is Nitrotoluene degradation - Neorhizobium galegae bv. orientalis HAMBI 540.
KEGG pathway ngg00633
Class: Metabolism > Xenobiotics biodegradation and metabolism
